Starch and sucrose metabolism in Pseudomonas syringae pv. tomato (strain DC3000)
Subsystem of Path2Models BMID000000140383, a genome-scale metabolic model of Pseudomonas syringae pv. tomato (strain DC3000). It holds 27 reactions and 29 genes.
The model assigns no subsystems; reactions are grouped by the KEGG pathway of their KEGG reaction, so a group may be only a fragment of its pathway. Arrows are two-way because the pipeline did not curate directions.

1. alpha-D-Glucose 6-phosphate ketol-isomerase, EC 5.3.1.9
   beta-D-fructofuranose 6-phosphate(2-) ⇌ alpha-D-glucose 6-phosphate(2-)  (intracellular)
   Genes: pgi [PSPTO_0959]

2. alpha-D-Glucose 1-phosphate 1,6-phosphomutase, EC 5.4.2.10, 5.4.2.2, 5.4.2.5, 5.4.2.6, 5.4.2.8
   alpha-D-glucose 6-phosphate(2-) ⇌ alpha-D-glucose 1-phosphate(2-)  (intracellular)
   Genes: PSPTO_0083 or pgm [PSPTO_3035]

3. UTP:alpha-D-glucose-1-phosphate uridylyltransferase, EC 2.7.7.9
   H(+) + diphosphate(3-) + UDP-D-glucose(2-) ⇌ H(+) + UTP (3-) + alpha-D-glucose 1-phosphate(2-)  (intracellular)
   Genes: galU [PSPTO_3113]

4. UDP-glucose glucophosphohydrolase, EC 3.6.1.45, 3.6.1.8, 3.6.1.9
   H2O + UDP-D-glucose(2-) ⇌ 2 H(+) + UMP(2-) + alpha-D-glucose 1-phosphate(2-)  (intracellular)
   Genes: mazG [PSPTO_1695]

5. 1,4-alpha-D-Glucan:orthophosphate alpha-D-glucosyltransferase, EC 2.4.1.1
   linear maltodextrin + alpha-D-glucose 1-phosphate(2-) ⇌ starch + phosphate  (intracellular)
   Genes: PSPTO_RS26685 [PSPTO_5165]

6. 1,4-alpha-D-Glucan:1,4-alpha-D-glucan 6-alpha-D-(1,4-alpha-D-glucano)-transferase, EC 2.4.1.18
   linear maltodextrin ⇌ starch  (intracellular)
   Genes: glgB [PSPTO_2762]

7. 1,4-alpha-D-Glucan glucanohydrolase, EC 3.2.1.1
   starch ⇌ starch + H2O  (intracellular)
   Genes: treS [PSPTO_2761]

8. R09995
   alpha,alpha-trehalose ⇌ starch  (intracellular)
   Genes: treZ [PSPTO_3126] or PSPTO_RS16170 [PSPTO_3128] or glgX [PSPTO_3130]

9. ATP:alpha-D-glucose 6-phosphotransferase, EC 2.7.1.1, 2.7.1.2
   H(+) + alpha-D-glucose 6-phosphate(2-) + ADP ⇌ ATP + alpha-D-glucose  (intracellular)
   Genes: PSPTO_RS06805 [PSPTO_1289]

10. sucrose alpha-glucohydrolase, EC 3.2.1.20, 3.2.1.21, 3.2.1.22, 3.2.1.26, 3.2.1.48
   sucrose + H2O ⇌ beta-D-fructofuranose + alpha-D-glucose  (intracellular)
   Genes: PSPTO_RS04690 [PSPTO_0885]

11. D-Glucoside glucohydrolase, EC 3.2.1.21
   H2O + D-glucoside ⇌ a primary alcohol + alpha-D-glucose  (intracellular)
   Genes: PSPTO_RS16375 [PSPTO_3170] or PSPTO_RS17160 [PSPTO_3318] or bglX [PSPTO_4290]

12. maltose glucohydrolase, EC 3.2.1.20
   maltose + H2O ⇌ 2 alpha-D-glucose  (intracellular)
   Genes: malQ [PSPTO_3127]

13. alpha-D-Glucose 6-phosphate phosphohydrolase, EC 3.1.3.9
   H2O + alpha-D-glucose 6-phosphate(2-) ⇌ phosphate + alpha-D-glucose  (intracellular)
   Genes: PSPTO_RS06805 [PSPTO_1289]

14. ATP:D-fructose 6-phosphotransferase, EC 2.7.1.1, 2.7.1.4
   H(+) + ADP + beta-D-fructofuranose 6-phosphate(2-) ⇌ beta-D-fructofuranose + ATP  (intracellular)
   Genes: PSPTO_RS13970 [PSPTO_2701]

15. Sucrose 6-phosphate fructohydrolase, EC 3.2.1.26, 3.2.1.-
   H2O + Sucrose 6-phosphate ⇌ beta-D-fructofuranose + alpha-D-glucose 6-phosphate(2-)  (intracellular)
   Genes: PSPTO_RS04690 [PSPTO_0885]

16. UDP-glucuronate 4-epimerase, EC 5.1.3.6
   UDP-alpha-D-galacturonate ⇌ UDP-alpha-D-glucuronate(3-)  (intracellular)
   Genes: PSPTO_RS28915 [PSPTO_5586]

17. UDP-glucose:NAD+ 6-oxidoreductase, EC 1.1.1.22
   H2O + UDP-D-glucose(2-) + 2 NAD(+) ⇌ 3 H(+) + 2 NADH(2-) + UDP-alpha-D-glucuronate(3-)  (intracellular)
   Genes: PSPTO_RS14955 [PSPTO_2891] or PSPTO_RS28910 [PSPTO_5585]

18. Maltose alpha-D-glucosylmutase, EC 5.4.99.16, 5.4.99.6
   alpha,alpha-trehalose ⇌ maltose  (intracellular)
   Genes: treS [PSPTO_2761]

19. 1,4-alpha-D-Glucan:1,4-alpha-D-glucan 4-alpha-D-glycosyltransferase, EC 2.4.1.25
   maltose ⇌ D-glucopyranose + linear maltodextrin  (intracellular)
   Genes: malQ [PSPTO_3127]

20. ADP-glucose:1,4-alpha-D-glucan 4-alpha-D-glucosyltransferase, EC 2.4.1.21
   linear maltodextrin + ADP ⇌ ADP-D-glucose + linear maltodextrin  (intracellular)
   Genes: glgA [PSPTO_3125]

21. alpha-maltose 1-phosphate:(1->4)-alpha-D-glucan 4-alpha-D-maltosyltransferase, EC 2.4.99.16
   linear maltodextrin + phosphate ⇌ alpha-maltose 1-phosphate + linear maltodextrin  (intracellular)
   Genes: PSPTO_RS14265 [PSPTO_2760]

22. Sucrose:2,1-beta-D-fructan 1-beta-D-fructosyltransferase, EC 2.4.1.10
   sucrose + Levan ⇌ D-glucopyranose + Levan  (intracellular)
   Genes: PSPTO_RS29620 [PSPTOA0032] or PSPTO_RS07615 [PSPTO_1453] or PSPTO_RS11955 [PSPTO_2305]

23. Poly(1,4-alpha-D-galacturonate) galacturonohydrolase, EC 3.2.1.15, 3.2.1.67
   H2O + Pectate ⇌ alpha-D-galacturonate + Pectate  (intracellular)
   Genes: PSPTO_RS20525 [PSPTO_3960]

24. 1,4-beta-D-Glucan glucohydrolase, EC 3.2.1.21
   H2O + Cellulose ⇌ beta-D-glucose + Cellulose  (intracellular)
   Genes: PSPTO_RS16375 [PSPTO_3170] or PSPTO_RS17160 [PSPTO_3318] or bglX [PSPTO_4290]

25. cellobiose glucohydrolase, EC 3.2.1.21
   H2O + cellobiose ⇌ 2 beta-D-glucose  (intracellular)
   Genes: PSPTO_RS16375 [PSPTO_3170] or PSPTO_RS17160 [PSPTO_3318] or bglX [PSPTO_4290]

26. 1,4-(1,3;1,4)-beta-D-Glucan 4-glucanohydrolase, EC 3.2.1.4, 3.2.1.91
   H2O + Cellulose ⇌ cellobiose + Cellulose  (intracellular)
   Genes: bcsZ [PSPTO_1029]

27. UDP-glucose:glycogen 4-alpha-D-glucosyltransferase, EC 2.4.1.12
   UDP + Cellulose ⇌ UDP-D-glucose(2-) + Cellulose  (intracellular)
   Genes: bcsA [PSPTO_1027]

Genes: pgi, PSPTO_0083, pgm, PSPTO_RS06805, PSPTO_RS20525, galU, PSPTO_RS14955, PSPTO_RS28910, PSPTO_RS13970, mazG, PSPTO_RS16375, PSPTO_RS17160, bglX, PSPTO_RS04690, bcsZ, bcsA, PSPTO_RS28915, glgB, treS, PSPTO_RS26685, malQ, PSPTO_RS29620, PSPTO_RS07615, PSPTO_RS11955, glgA, PSPTO_RS14265, treZ, PSPTO_RS16170, glgX